One subsystem of Saccharomyces cerevisiae S288c (NBISweden/workshop_omics_integration), a genome-scale metabolic model of Saccharomyces cerevisiae S288C: 13 reactions and 14 genes.

1. 5 aminolevulinate synthase, EC 2.3.1.37
   Glycine + H+ + Succinyl-CoA => 5-Amino-4-oxopentanoate + CO2 + CoA  (mitochondria)
   Genes: HEM1 [YDR232W]

2. Porphobilinogen synthase, EC 4.2.1.24
   2 5-Amino-4-oxopentanoate => 2 H2O + H+ + Porphobilinogen  (cytosol)
   Genes: HEM2 [YGL040C]

3. Hydroxymethylbilane synthase, EC 2.5.1.61, 4.3.1.8
   H2O + 4 Porphobilinogen => Hydroxymethylbilane + 4 Ammonium  (cytosol)
   Genes: HEM3 [YDL205C]

4. Uroporphyrinogen-III synthase, EC 4.2.1.75
   Hydroxymethylbilane => H2O + Uroporphyrinogen III  (cytosol)
   Genes: HEM4 [YOR278W]

5. Uroporphyrinogen methyltransferase, EC 2.1.1.107
   2 S-Adenosyl-L-methionine + Uroporphyrinogen III => 2 S-Adenosyl-L-homocysteine + Dihydrosirohydrochlorin + H+  (cytosol)
   Genes: MET1 [YKR069W]

6. Sirohydrochlorin dehydrogenase
   Dihydrosirohydrochlorin + NADP+ => H+ + NADPH + Sirohydrochlorin  (cytosol)
   Genes: MET8 [YBR213W]

7. Sirohydrochlorin ferrochelatase, EC 4.99.1.4
   Fe2+ + Sirohydrochlorin => 3 H+ + Siroheme  (cytosol)
   Genes: MET8 [YBR213W]

8. Uroporphyrinogen decarboxylase (uroporphyrinogen III), EC 4.1.1.37
   4 H+ + Uroporphyrinogen III => 4 CO2 + Coproporphyrinogen III  (cytosol)
   Genes: HEM12 [YDR047W]

9. Coproporphyrinogen oxidase (O2 required), EC 1.3.3.3
   Coproporphyrinogen III + 2 H+ + O2 => 2 CO2 + 2 H2O + Protoporphyrinogen IX  (cytosol)
   Genes: HEM13 [YDR044W]

10. Protoporphyrinogen oxidase  mitochondrial, EC 1.3.3.4
   3 O2 + 2 Protoporphyrinogen IX => 6 H2O + 2 Protoporphyrin  (mitochondria)
   Genes: HEM14 [YER014W]

11. Ferrochelatase  mitochondrial, EC 4.99.1.1
   Fe2+ + Protoporphyrin => 2 H+ + Protoheme  (mitochondria)
   Genes: HEM15 [YOR176W]

12. Heme O synthase  mitochondrial, EC 2.5.1.-
   Farnesyl diphosphate + H2O + Protoheme => Heme O + Diphosphate  (mitochondria)
   Genes: COX10 [YPL172C]

13. Heme O monooxygenase  mitochondrial
   Heme O + NADH + O2 => H2O + Heme A C49H55FeN4O6 + NAD+  (mitochondria)
   Genes: COX15 [YER141W] and ARH1 [YDR376W] and YAH1 [YPL252C]

Genes: HEM1, HEM13, HEM15, COX15, ARH1, YAH1, COX10, HEM3, HEM2, HEM14, MET8, MET1, HEM4, HEM12

Subsystem: Porphyrin and Chlorophyll Metabolism